# Phenylalanine metabolism - Klebsiella pneumoniae 30684/NJST258_2
KEGG pathway kps00360
Organism: Klebsiella pneumoniae 30684/NJST258_2 (Prokaryotes > Bacteria > Enterobacteria > Klebsiella)
Projected from a reference pathway through KEGG orthologs, so not all of it need apply to this organism.
Class: Metabolism > Amino acid metabolism

## Phenylacetate degradation, phenylaxetate => acetyl-CoA/succinyl-CoA (module M00878, complete in this genome)
1. Phenylacetic acid => Phenylacetyl-CoA. ATP + Phenylacetic acid + CoA <=> AMP + Diphosphate + Phenylacetyl-CoA (R02539, EC 6.2.1.30). Catalysed by phenylacetate-CoA ligase: KPNJ2_03018.
2. Phenylacetyl-CoA => 2-(1,2-Epoxy-1,2-dihydrophenyl)acetyl-CoA. Phenylacetyl-CoA + Oxygen + NADPH + H+ <=> 2-(1,2-Epoxy-1,2-dihydrophenyl)acetyl-CoA + H2O + NADP+ (R09838, EC 1.14.13.149). Catalysed by ring-1,2-phenylacetyl-CoA epoxidase subunit PaaA: KPNJ2_03028; ring-1,2-phenylacetyl-CoA epoxidase subunit PaaB: KPNJ2_03027; ring-1,2-phenylacetyl-CoA epoxidase subunit PaaC: KPNJ2_03026; ring-1,2-phenylacetyl-CoA epoxidase subunit PaaD: KPNJ2_03025; ring-1,2-phenylacetyl-CoA epoxidase subunit PaaE: KPNJ2_03024.
3. 2-(1,2-Epoxy-1,2-dihydrophenyl)acetyl-CoA <=> 2-Oxepin-2(3H)-ylideneacetyl-CoA (R09837, EC 5.3.3.18). Catalysed by 2-(1,2-epoxy-1,2-dihydrophenyl)acetyl-CoA isomerase: KPNJ2_03022.
4. 2-Oxepin-2(3H)-ylideneacetyl-CoA => 3-Oxo-5,6-dehydrosuberyl-CoA semialdehyde. 2-Oxepin-2(3H)-ylideneacetyl-CoA + H2O <=> 3-Oxo-5,6-dehydrosuberyl-CoA semialdehyde (R09836, EC 3.3.2.12). Catalysed by oxepin-CoA hydrolase / 3-oxo-5,6-dehydrosuberyl-CoA semialdehyde dehydrogenase: KPNJ2_03029.
5. 3-Oxo-5,6-dehydrosuberyl-CoA semialdehyde => 3-Oxo-5,6-dehydrosuberyl-CoA. 3-Oxo-5,6-dehydrosuberyl-CoA semialdehyde + NADP+ + H2O <=> 3-Oxo-5,6-dehydrosuberyl-CoA + NADPH + H+ (R09820, EC 1.2.1.91). Catalysed by oxepin-CoA hydrolase / 3-oxo-5,6-dehydrosuberyl-CoA semialdehyde dehydrogenase: KPNJ2_03029.
6. 3-Oxo-5,6-dehydrosuberyl-CoA => 5-Carboxy-2-pentenoyl-CoA. 3-Oxo-5,6-dehydrosuberyl-CoA + CoA <=> 5-Carboxy-2-pentenoyl-CoA + Acetyl-CoA (R09839, EC 2.3.1.223). Catalysed by 3-oxo-5,6-didehydrosuberyl-CoA/3-oxoadipyl-CoA thiolase: KPNJ2_03019; 2-(1,2-epoxy-1,2-dihydrophenyl)acetyl-CoA isomerase: KPNJ2_03022.
7. 5-Carboxy-2-pentenoyl-CoA => (3S)-3-Hydroxyadipyl-CoA. 5-Carboxy-2-pentenoyl-CoA + H2O <=> (3S)-3-Hydroxyadipyl-CoA (R06942, EC 4.2.1.17). Catalysed by enoyl-CoA hydratase: KPNJ2_03023.
8. (3S)-3-Hydroxyadipyl-CoA => 3-Oxoadipyl-CoA. (3S)-3-Hydroxyadipyl-CoA + NAD+ <=> 3-Oxoadipyl-CoA + NADH + H+ (R06941, EC 1.1.1.157). Catalysed by 3-hydroxybutyryl-CoA dehydrogenase: KPNJ2_03021, KPNJ2_02372.
9. 3-Oxoadipyl-CoA => Succinyl-CoA. Succinyl-CoA + Acetyl-CoA <=> CoA + 3-Oxoadipyl-CoA (R00829, EC 2.3.1.174). Catalysed by 3-oxo-5,6-didehydrosuberyl-CoA/3-oxoadipyl-CoA thiolase: KPNJ2_03019.

## Trans-cinnamate degradation, trans-cinnamate => acetyl-CoA (module M00545, complete in this genome)
1. trans-Cinnamate => cis-3-(3-Carboxyethenyl)-3,5-cyclohexadiene-1,2-diol. trans-Cinnamate + Oxygen + NADH + H+ <=> cis-3-(3-Carboxyethenyl)-3,5-cyclohexadiene-1,2-diol + NAD+ (R06783, EC 1.14.12.19). Catalysed by 3-phenylpropionate/trans-cinnamate dioxygenase ferredoxin reductase component: KPNJ2_00902.
2. cis-3-(3-Carboxyethenyl)-3,5-cyclohexadiene-1,2-diol => trans-2,3-Dihydroxycinnamate. Reaction R06785. No gene is listed for this step.
3. From the substrate of step 1: trans-Cinnamate => trans-3-Hydroxycinnamate. Reaction R06781. No gene is listed for this step.
4. trans-3-Hydroxycinnamate => trans-2,3-Dihydroxycinnamate. trans-3-Hydroxycinnamate + Oxygen + NADH + H+ <=> trans-2,3-Dihydroxycinnamate + H2O + NAD+ (R06787, EC 1.14.13.127). Catalysed by 3-(3-hydroxy-phenyl)propionate hydroxylase: KPNJ2_02300.
5. trans-2,3-Dihydroxycinnamate => 2-Hydroxy-6-ketononatrienedioate. trans-2,3-Dihydroxycinnamate + Oxygen <=> 2-Hydroxy-6-ketononatrienedioate (R06788, EC 1.13.11.16). Catalysed by 2,3-dihydroxyphenylpropionate 1,2-dioxygenase: KPNJ2_02301.
6. 2-Hydroxy-6-ketononatrienedioate => 2-Hydroxy-2,4-pentadienoate. 2-Hydroxy-6-ketononatrienedioate + H2O <=> 2-Hydroxy-2,4-pentadienoate + Fumarate (R06789, EC 3.7.1.14). Catalysed by 2-hydroxy-6-oxonona-2,4-dienedioate hydrolase: KPNJ2_02302.
7. 2-Hydroxy-2,4-pentadienoate => 4-Hydroxy-2-oxopentanoate. 2-Hydroxy-2,4-pentadienoate + H2O <=> 4-Hydroxy-2-oxopentanoate (R02601, EC 4.2.1.80). Catalysed by 2-keto-4-pentenoate hydratase: KPNJ2_02303.
8. 4-Hydroxy-2-oxopentanoate => Acetaldehyde. Acetaldehyde + Pyruvate <=> 4-Hydroxy-2-oxopentanoate (R00750, EC 4.1.3.39). Catalysed by 4-hydroxy 2-oxovalerate aldolase: KPNJ2_02305.
9. Acetaldehyde <=> Acetyl-CoA. Acetaldehyde + CoA + NAD+ <=> Acetyl-CoA + NADH + H+ (R00228, EC 1.2.1.10). Catalysed by acetaldehyde dehydrogenase: KPNJ2_02304.

## Further reactions
  3-(2,3-Dihydroxyphenyl)propanoate => 2-Hydroxy-6-oxonona-2,4-diene-1,9-dioate. 3-(2,3-Dihydroxyphenyl)propanoate + Oxygen <=> 2-Hydroxy-6-oxonona-2,4-diene-1,9-dioate (R04376, EC 1.13.11.16). Catalysed by 2,3-dihydroxyphenylpropionate 1,2-dioxygenase: KPNJ2_02301.
  2-Hydroxy-6-oxonona-2,4-diene-1,9-dioate => Succinate + 2-Hydroxy-2,4-pentadienoate. 2-Hydroxy-2,4-pentadienoate + Succinate <=> 2-Hydroxy-6-oxonona-2,4-diene-1,9-dioate + H2O (R02603, EC 3.7.1.14). Catalysed by 2-hydroxy-6-oxonona-2,4-dienedioate hydrolase: KPNJ2_02302.
  3-(3-Hydroxyphenyl)propanoic acid => 3-(2,3-Dihydroxyphenyl)propanoate. 3-(3-Hydroxyphenyl)propanoic acid + Oxygen + NADH + H+ <=> 3-(2,3-Dihydroxyphenyl)propanoate + H2O + NAD+ (R06786, EC 1.14.13.127). Catalysed by 3-(3-hydroxy-phenyl)propionate hydroxylase: KPNJ2_02300.
  Phenylpropanoate => cis-3-(Carboxy-ethyl)-3,5-cyclo-hexadiene-1,2-diol. Phenylpropanoate + Oxygen + NADH + H+ <=> cis-3-(Carboxy-ethyl)-3,5-cyclo-hexadiene-1,2-diol + NAD+ (R06782, EC 1.14.12.19). Catalysed by 3-phenylpropionate/trans-cinnamate dioxygenase ferredoxin reductase component: KPNJ2_00902.
  Phenylacetyl-CoA => Phenylacetic acid. Phenylacetyl-CoA + H2O <=> Phenylacetic acid + CoA (R09840, EC 3.1.2.-). Catalysed by acyl-CoA thioesterase: KPNJ2_03020.
  Phenyllactate <=> Phenylpyruvate. Phenyllactate + NAD+ <=> Phenylpyruvate + NADH + H+ (R01370, EC 1.1.1.237). Catalysed by hydroxycarboxylate dehydrogenase B: KPNJ2_02334.
  Phenylpyruvate <=> L-Phenylalanine. L-Phenylalanine + 2-Oxoglutarate <=> Phenylpyruvate + L-Glutamate (R00694, EC 2.6.1.1, 2.6.1.57, 2.6.1.9). Catalysed by aspartate aminotransferase: KPNJ2_03556; histidinol-phosphate aminotransferase: KPNJ2_01858; aromatic-amino-acid transaminase: KPNJ2_03060, KPNJ2_05148.
  D-Phenylalanine => Phenylpyruvate. D-Phenylalanine + H2O + Quinone <=> Phenylpyruvate + Ammonia + Hydroquinone (R01374, EC 1.4.5.1). Catalysed by D-amino-acid dehydrogenase: KPNJ2_02081, KPNJ2_02241.
  Phenylacetaldehyde <=> Phenylacetic acid. Phenylacetaldehyde + NAD+ + H2O <=> Phenylacetic acid + NADH + H+ (R02536, EC 1.2.1.39). Catalysed by phenylacetaldehyde dehydrogenase: KPNJ2_03034, KPNJ2_04086.
  L-Phenylalanine => N-Acetyl-L-phenylalanine. Acetyl-CoA + L-Phenylalanine <=> CoA + N-Acetyl-L-phenylalanine (R00693, EC 2.3.1.53). Catalysed by L-phenylalanine/L-methionine N-acetyltransferase: KPNJ2_00324.
  L-Phenylalanine => 2-Phenylacetamide. L-Phenylalanine + Oxygen <=> 2-Phenylacetamide + CO2 (R00698, EC 1.11.1.21). Catalysed by catalase-peroxidase: KPNJ2_02617.
  Phenethylamine <=> Phenylacetaldehyde. Phenethylamine + Oxygen + H2O <=> Phenylacetaldehyde + Ammonia + Hydrogen peroxide (R02613, EC 1.4.3.21). Catalysed by primary-amine oxidase: KPNJ2_03031.
  Phenyllactate <=> Phenylpyruvate. Phenyllactate + NADP+ <=> Phenylpyruvate + NADPH + H+ (R01371, EC 1.1.1.237). Catalysed by hydroxycarboxylate dehydrogenase B: KPNJ2_02334.
  Phenylethyl alcohol <=> Phenylacetaldehyde. Phenylethyl alcohol + NAD+ <=> Phenylacetaldehyde + NADH + H+ (R02611, EC 1.1.1.90). Catalysed by aryl-alcohol dehydrogenase: KPNJ2_02483.

## Modules complete in this genome
  Trans-cinnamate degradation, trans-cinnamate => acetyl-CoA (M00545)
  Phenylacetate degradation, phenylaxetate => acetyl-CoA/succinyl-CoA (M00878)
